Atrazine degradation in Lentilactobacillus parabuchneri
Subsystem of Lactobacillus parabuchneri strain FAM23165 (Tjmoutinho/Lactobacillus), a genome-scale metabolic model of Lentilactobacillus parabuchneri. It holds 4 reactions and 2 genes.
The model file names no subsystems; reactions are grouped by the subsystem or pathway that their identifiers have in BiGG, VMH, KEGG or MetaCyc, so a group may be only a fragment of its pathway.

- H2O + H+ + Cyromazine <-> NH3 + N-Cyclopropylammeline in the cytosol. rxn04779 (EC 3.5.4.-), encoded by 152331_._21_._peg_._212.
- H2O + H+ + N-Cyclopropylammeline <-> NH3 + N-Cyclopropylammelide in the cytosol. rxn04780 (EC 3.5.4.-), encoded by 152331_._21_._peg_._212.
- H2O + H+ + N-Cyclopropylammelide <-> Cyanuric acid + Cyclopropylamine in the cytosol. rxn04781 (EC 3.5.4.-), encoded by 152331_._21_._peg_._212.
- H2O + Biuret <-> NH3 + Allophanate in the cytosol. biuret amidohydrolase (EC 3.5.1.84), encoded by 152331_._21_._peg_._226.

Genes: 152331_._21_._peg_._212, 152331_._21_._peg_._226